# Degradation of aromatic compounds - Geotalea daltonii
KEGG pathway geo01220
Organism: Geotalea daltonii (Prokaryotes > Bacteria > Thermodesulfobacteriota > Geotalea)
Projected from a reference pathway through KEGG orthologs, so not all of it need apply to this organism.
Class: Pathway map

Microorganisms are known to be capable of degrading diverse chemical substances including man-made chemicals in the environment that are mostly aromatic compounds. This diagram illustrates combination patterns of reaction modules for biodegradation of aromatic compounds, consisting of three main types of ring dihydroxylation modules, followed by meta- or ortho-cleavage modules, together with an optional preprocessing module for converting methyl group to carboxyl group on the aromatic ring.

Benzoyl-CoA degradation, benzoyl-CoA => 3-hydroxypimeloyl-CoA (module M00541, complete in this genome):
1) Benzoyl-CoA => Cyclohexa-1,5-diene-1-carbonyl-CoA. Benzoyl-CoA + Reduced acceptor <=> Cyclohexa-1,5-diene-1-carbonyl-CoA + Acceptor (R10961, EC 1.3.-.-). Catalysed by benzoyl-CoA reductase subunit BamB: bamB-1 (Geob_0212); benzoyl-CoA reductase subunit BamC: bamC-1 (Geob_0213).
2) Cyclohexa-1,5-diene-1-carbonyl-CoA => 6-Hydroxycyclohex-1-ene-1-carbonyl-CoA. Cyclohexa-1,5-diene-1-carbonyl-CoA + H2O <=> 6-Hydroxycyclohex-1-ene-1-carbonyl-CoA (R05597, EC 4.2.1.100). Catalysed by cyclohexa-1,5-dienecarbonyl-CoA hydratase: bamR (Geob_0098).
3) 6-Hydroxycyclohex-1-ene-1-carbonyl-CoA => 6-Oxocyclohex-1-ene-1-carbonyl-CoA. 6-Hydroxycyclohex-1-ene-1-carbonyl-CoA + NAD+ <=> 6-Oxocyclohex-1-ene-1-carbonyl-CoA + NADH + H+ (R05581, EC 1.1.1.368). Catalysed by 6-hydroxycyclohex-1-ene-1-carbonyl-CoA dehydrogenase: bamQ (Geob_0097).
4) 6-Oxocyclohex-1-ene-1-carbonyl-CoA => 3-Hydroxypimeloyl-CoA. 6-Oxocyclohex-1-ene-1-carbonyl-CoA + 2 H2O <=> 3-Hydroxypimeloyl-CoA (R05594, EC 3.7.1.21). Catalysed by 6-oxocyclohex-1-ene-carbonyl-CoA hydrolase: bamA (Geob_0211).

Toluene degradation, anaerobic, toluene => benzoyl-CoA (module M00418, partly present):
1) Toluene => Benzylsuccinate. Toluene + Fumarate <=> Benzylsuccinate (R05598, EC 4.1.99.11). Catalysed by benzylsuccinate synthase alpha subunit: bssB-2 (Geob_2437), bssA-2 (Geob_2438), bssC-2 (Geob_2439), bssB-1 (Geob_2447), bssA-1 (Geob_2448), bssC-1 (Geob_2449).
2) Benzylsuccinate => Benzylsuccinyl-CoA. Benzylsuccinate + Succinyl-CoA <=> Benzylsuccinyl-CoA + Succinate (R05588, EC 2.8.3.15). Catalysed by benzylsuccinate CoA-transferase BbsE subunit: bbsE (Geob_2420); benzylsuccinate CoA-transferase BbsF subunit: bbsF (Geob_2421).
3) Benzylsuccinyl-CoA => E-Phenylitaconyl-CoA. Benzylsuccinyl-CoA + 2 Electron-transferring flavoprotein <=> E-Phenylitaconyl-CoA + 2 Reduced electron-transferring flavoprotein (R05584, EC 1.3.8.3). Catalysed by (R)-benzylsuccinyl-CoA dehydrogenase: bbsG (Geob_2422).
4) E-Phenylitaconyl-CoA => (2S)-[(R)-Hydroxy(phenyl)methyl]succinyl-CoA. E-Phenylitaconyl-CoA + H2O <=> (2S)-[(R)-Hydroxy(phenyl)methyl]succinyl-CoA (R05599, EC 4.2.1.180). Catalysed by (E)-benzylidenesuccinyl-CoA hydratase: bbsH (Geob_2423).
5) (2S)-[(R)-Hydroxy(phenyl)methyl]succinyl-CoA => (S)-2-Benzoylsuccinyl-CoA. Reaction R05575. No gene is listed for this step.
6) (S)-2-Benzoylsuccinyl-CoA => Benzoyl-CoA. (S)-2-Benzoylsuccinyl-CoA + CoA <=> Benzoyl-CoA + Succinyl-CoA (R05587, EC 2.3.1.310). Catalysed by benzoylsuccinyl-CoA thiolase BbsA subunit: bbsA (Geob_2427); benzoylsuccinyl-CoA thiolase BbsB subunit: bbsB (Geob_2428).

Further reactions:
* 2-Hydroxymuconate <=> gamma-Oxalocrotonate (R03966, EC 5.3.2.6). Catalysed by 4-oxalocrotonate tautomerase: Geob_1616.
* 2-Hydroxy-5-methyl-cis,cis-muconate <=> 2-Oxo-5-methyl-cis-muconate (R05389, EC 5.3.2.6). Catalysed by 4-oxalocrotonate tautomerase: Geob_1616.
* Phenol => 4-Hydroxybenzoate. 4-Hydroxybenzoate <=> Phenol + CO2 (R01238, EC 4.1.1.61). Catalysed by flavin prenyltransferase: Geob_0137, Geob_0419.
* epsilon-Caprolactone => 6-Hydroxyhexanoic acid. epsilon-Caprolactone + H2O <=> 6-Hydroxyhexanoic acid (R03751, EC 3.1.1.83). Catalysed by epsilon-lactone hydrolase: Geob_2027, Geob_2048.
* (4R,7R)-4-Isopropenyl-7-methyl-2-oxo-oxepanone => (3R)-6-Hydroxy-3-isopropenyl-heptanoate. (4R,7R)-4-Isopropenyl-7-methyl-2-oxo-oxepanone + H2O <=> (3R)-6-Hydroxy-3-isopropenyl-heptanoate (R06390, EC 3.1.1.83). Catalysed by epsilon-lactone hydrolase: Geob_2027, Geob_2048.
* 1-Hydroxymethylnaphthalene => 1-Naphthaldehyde. 1-Hydroxymethylnaphthalene + NAD+ <=> 1-Naphthaldehyde + NADH + H+ (R06917, EC 1.1.1.1). Catalysed by alcohol dehydrogenase, propanol-preferring: Geob_2516; alcohol dehydrogenase: Geob_0268.
* (2-Naphthyl)methanol => 2-Naphthaldehyde. (2-Naphthyl)methanol + NAD+ <=> 2-Naphthaldehyde + NADH + H+ (R06927, EC 1.1.1.1). Catalysed by alcohol dehydrogenase, propanol-preferring: Geob_2516; alcohol dehydrogenase: Geob_0268.

Modules complete in this genome:
* Benzoyl-CoA degradation, benzoyl-CoA => 3-hydroxypimeloyl-CoA (M00541)
